Path2Models BMID000000141039: Pyrimidine metabolism
Organism: Agrobacterium sp. (strain H13-3)
74 reactions and 96 genes.
The model assigns no subsystems; reactions are grouped by the KEGG pathway of their KEGG reaction, so a group may be only a fragment of its pathway. Arrows are two-way because the pipeline did not curate directions.

reaction | equation | compartment | EC | gene rule | PMID
ATP:UMP phosphotransferase | UDP + ADP <-> ATP + UMP(2-) | intracellular | 2.7.4.14, 2.7.4.22, 2.7.4.25, 2.7.4.4 | AGROH133_05871 or AGROH133_12931 or MetaCyc_GH59_1309_MONOMER or MetaCyc_GH59_4263_MONOMER | -
UMP:diphosphate phospho-alpha-D-ribosyltransferase | uracil + 5-phosphoribosyl diphosphate <-> diphosphate(3-) + UMP(2-) | intracellular | 2.4.2.9 | AGROH133_03030 or MetaCyc_GH59_131_MONOMER | -
Orotidine-5'-phosphate:diphosphate phospho-alpha-D-ribosyl-transferase | orotate + 5-phosphoribosyl diphosphate <-> diphosphate(3-) + orotidine 5'-phosphate(3-) | intracellular | 2.4.2.10 | AGROH133_03642 or MetaCyc_GH59_389_MONOMER | -
orotidine-5'-phosphate carboxy-lyase (UMP-forming) | H(+) + orotidine 5'-phosphate(3-) <-> CO(2) + UMP(2-) | intracellular | 4.1.1.23 | AGROH133_03434 or MetaCyc_GH59_287_MONOMER | -
N-Carbamoyl-beta-alanine amidohydrolase | 2 H(+) + H2O + N-carbamoyl-beta-alaninate <-> CO(2) + beta-alanine zwitterion + NH4(+) | intracellular | 3.5.1.6 | MetaCyc_GH59_5357_MONOMER or MetaCyc_GH59_2322_MONOMER | -
CTP aminohydrolase | H(+) + H2O + CTP(3-) <-> UTP (3-) + NH4(+) | intracellular | 3.5.4.13 | AGROH133_03714 | -
UTP:ammonia ligase (ADP-forming) | 2 H(+) + CTP(3-) + ADP + phosphate <-> UTP (3-) + NH4(+) + ATP | intracellular | 6.3.4.2 | AGROH133_06440 | -
Cytidine aminohydrolase | H(+) + H2O + cytidine <-> NH4(+) + uridine | intracellular | 3.5.4.5 | AGROH133_03025 or MetaCyc_GH59_126_MONOMER | -
dCTP aminohydrolase | H(+) + H2O + dCTP(3-) <-> NH4(+) + dUTP(3-) | intracellular | 3.5.4.13, 3.5.4.14 | AGROH133_03714 or MetaCyc_GH59_423_MONOMER | -
dUTP nucleotidohydrolase | H2O + dUTP(3-) <-> H(+) + diphosphate(3-) + dUMP | intracellular | 3.6.1.19, 3.6.1.23 | AGROH133_03471 or AGROH133_03489 or MetaCyc_GH59_303_MONOMER | -
ATP:dUMP phosphotransferase | dUDP + ADP <-> dUMP + ATP | intracellular | 2.7.4.14, 2.7.4.22, 2.7.4.25, 2.7.4.4, 2.7.4.9, 2.7.4.- | AGROH133_06115 | -
ATP:deoxyuridine 5'-phosphotransferase | H(+) + dUMP + ADP <-> ATP + 2'-deoxyuridine | intracellular | 2.7.1.21, 2.7.1.76 | AGROH133_07920 or MetaCyc_GH59_2227_MONOMER | -
Deoxycytidine aminohydrolase | H(+) + H2O + 2'-deoxycytidine <-> NH4(+) + 2'-deoxyuridine | intracellular | 3.5.4.14, 3.5.4.5 | AGROH133_03025 | -
deoxyuridine:orthophosphate 2-deoxy-D-ribosyltransferase | 2'-deoxyuridine + phosphate <-> uracil + 2-deoxy-alpha-D-ribose 1-phosphate(2-) | intracellular | 2.4.2.1, 2.4.2.2, 2.4.2.23, 2.4.2.4 | AGROH133_03026 or AGROH133_03028 or MetaCyc_GH59_129_MONOMER | -
thymidine:phosphate deoxy-alpha-D-ribosyltransferase | thymidine + phosphate <-> thymine + 2-deoxy-alpha-D-ribose 1-phosphate(2-) | intracellular | 2.4.2.2, 2.4.2.4 | AGROH133_03028 or MetaCyc_GH59_129_MONOMER | -
5,6-Dihydrothymine:NADP+ oxidoreductase | H(+) + thymine + NADPH <-> NADP(+) + 5,6-dihydrothymine | intracellular | 1.3.1.2 | - | -
5,6-Dihydrothymine amidohydrolase | H2O + 5,6-dihydrothymine <-> H(+) + 3-ureido-isobutyrate | intracellular | 3.5.2.2 | AGROH133_08153 or MetaCyc_GH59_2323_MONOMER | -
NADPH:oxidized-thioredoxin oxidoreductase | H(+) + thioredoxin disulfide + NADPH <-> thioredoxin + NADP(+) | intracellular | 1.6.4.5, 1.8.1.9 | AGROH133_07647 or AGROH133_13117 or AGROH133_14469 or MetaCyc_GH59_4356_MONOMER or MetaCyc_GH59_4971_MONOMER or MetaCyc_GH59_228_MONOMER or MetaCyc_GH59_2131_MONOMER | -
3-hydroxypropionate:NADP+ oxidoreductase | H(+) + 3-oxopropanoate + NADPH <-> NADP(+) + 3-hydroxypropanoate | intracellular | 1.1.1.-, 1.1.1.298 | AGROH133_08495 | -
5,6-Dihydrouracil:NADP+ oxidoreductase | H(+) + uracil + NADPH <-> NADP(+) + 5,6-dihydrouracil | intracellular | 1.3.1.1, 1.3.1.2 | - | -
5,6-Dihydrouracil amidohydrolase | H2O + 5,6-dihydrouracil <-> H(+) + N-carbamoyl-beta-alaninate | intracellular | 3.5.2.2 | AGROH133_08153 or MetaCyc_GH59_2323_MONOMER | -
2'-Deoxyuridine 5'-diphosphate:oxidized-thioredoxin 2'-oxidoreductase | thioredoxin + UDP <-> thioredoxin disulfide + H2O + dUDP | intracellular | 1.17.4.1 | AGROH133_02899 or AGROH133_02901 or AGROH133_06665 or MetaCyc_GH59_69_MONOMER or MetaCyc_GH59_70_MONOMER or MetaCyc_GH59_1693_MONOMER | -
ATP:dUDP phosphotransferase | H(+) + ATP + dUDP <-> dUTP(3-) + ADP | intracellular | 2.7.4.6 | AGROH133_05259 or MetaCyc_GH59_1060_MONOMER | -
2'-Deoxycytidine diphosphate:oxidized-thioredoxin 2'-oxidoreductase | thioredoxin + CDP <-> thioredoxin disulfide + H2O + dCDP | intracellular | 1.17.4.1 | AGROH133_02899 or AGROH133_02901 or AGROH133_06665 | -
ATP:dCDP phosphotransferase | H(+) + ATP + dCDP <-> dCTP(3-) + ADP | intracellular | 2.7.4.6 | AGROH133_05259 or MetaCyc_GH59_1060_MONOMER | -
Deoxycytidine triphosphate:DNA deoxynucleotidyltransferase (DNA-directed) | diphosphate(3-) + DNA <-> dCTP(3-) + DNA | intracellular | 2.7.7.7 | AGROH133_02806 or AGROH133_02946 or AGROH133_02965 or AGROH133_03437 or AGROH133_05246 or AGROH133_05713 or AGROH133_06114 or AGROH133_07381 or AGROH133_09161 or AGROH133_10453 | -
deoxythymidine triphosphate:DNA deoxynucleotidyltransferase (DNA-directed) | diphosphate(3-) + DNA <-> dTTP(3-) + DNA | intracellular | 2.7.7.7 | AGROH133_02806 or AGROH133_02946 or AGROH133_02965 or AGROH133_03437 or AGROH133_05246 or AGROH133_05713 or AGROH133_06114 or AGROH133_07381 or AGROH133_09161 or AGROH133_10453 | -
ATP:dTDP phosphotransferase | H(+) + dTDP + ATP <-> dTTP(3-) + ADP | intracellular | 2.7.4.6 | AGROH133_05259 or MetaCyc_GH59_1060_MONOMER | -
ATP:dCMP phosphotransferase | dCDP + ADP <-> dCMP(2-) + ATP | intracellular | 2.7.4.14, 2.7.4.25, 2.7.4.- | AGROH133_12931 or MetaCyc_GH59_4263_MONOMER | -
2'-Deoxycytidine 5'-monophosphate phosphohydrolase | H2O + dCMP(2-) <-> 2'-deoxycytidine + phosphate | intracellular | 3.1.3.-, 3.1.3.5 | AGROH133_06620 or AGROH133_12141 | -
dCDP nucleotidohydrolase | H2O + dCDP <-> H(+) + dCMP(2-) + phosphate | intracellular | 3.6.1.12, 3.6.1.15, 3.6.1.19, 3.6.1.6, 3.6.1.9 | AGROH133_12931 | -
dCMP aminohydrolase | H(+) + H2O + dCMP(2-) <-> NH4(+) + dUMP | intracellular | 3.5.4.12, 3.5.4.14 | MetaCyc_GH59_1353_MONOMER | -
5,10-Methylenetetrahydrofolate:dUMP C-methyltransferase | (6R)-5,10-methylenetetrahydrofolate + dUMP <-> dTMP + dihydrofolate(2-) | intracellular | 2.1.1.45 | AGROH133_07310 or MetaCyc_GH59_2000_MONOMER | -
ATP:dTMP phosphotransferase | dTDP + ADP <-> dTMP + ATP | intracellular | 2.7.4.12, 2.7.4.9 | AGROH133_06115 or MetaCyc_GH59_1421_MONOMER | -
Thymidylate 5'-phosphohydrolase | H2O + dTMP <-> thymidine + phosphate | intracellular | 3.1.3.35, 3.1.3.5 | AGROH133_06620 or AGROH133_12141 | -
ATP:thymidine 5'-phosphotransferase | H(+) + dTMP + ADP <-> ATP + thymidine | intracellular | 2.7.1.21 | AGROH133_07920 or MetaCyc_GH59_2227_MONOMER | -
R09983 | H(+) + H2O + (Z)-3-aminoacrylate <-> NH4(+) + 3-oxopropanoate | intracellular | 3.5.1.- | AGROH133_08496 | -
Cytosine aminohydrolase | H(+) + H2O + cytosine <-> NH4(+) + uracil | intracellular | 3.5.4.1 | MetaCyc_GH59_2932_MONOMER or MetaCyc_GH59_633_MONOMER | -
uracil,FMNH2:oxygen oxidoreductase (uracil hydroxylating, ring-opening) | H(+) + (Z)-3-ureidoacrylate peracid + flavin mononucleotide <-> uracil + FMNH2 + dioxygen | intracellular | 1.14.99.46 | AGROH133_08494 or AGROH133_08499 | -
uracil hydro-lyase (adding D-ribose 5-phosphate;pseudouridine-5'-phosphate-forming) | H2O + pseudouridine 5'-phosphate(2-) <-> uracil + D-ribose 5-phosphate | intracellular | 3.2.-.-, 4.2.1.70 | AGROH133_07018 or MetaCyc_GH59_4199_MONOMER or MetaCyc_GH59_82_MONOMER or MetaCyc_GH59_634_MONOMER or MetaCyc_GH59_1371_MONOMER or MetaCyc_GH59_2380_MONOMER | -
Uridine:phosphate alpha-D-ribosyltransferase | uridine + phosphate <-> uracil + alpha-D-ribose 1-phosphate(2-) | intracellular | 2.4.2.2, 2.4.2.3 | - | -
UTP:RNA uridylyltransferase | diphosphate(3-) + A 3'-phosphopolynucleotide <-> UTP (3-) + A 3'-phosphopolynucleotide | intracellular | 2.7.7.48, 2.7.7.52, 2.7.7.6 | AGROH133_05018 or AGROH133_07123 or AGROH133_07165 or AGROH133_07166 | -
polyribonucleotide:phosphate uridylyltransferase | UDP + A 3'-phosphopolynucleotide <-> A 3'-phosphopolynucleotide + phosphate | intracellular | 2.7.7.8 | AGROH133_02922 | -
CTP:RNA cytidylyltransferase (DNA-directed) | A 3'-phosphopolynucleotide + CTP(3-) <-> diphosphate(3-) + A 3'-phosphopolynucleotide | intracellular | 2.7.7.48, 2.7.7.6 | AGROH133_05018 or AGROH133_07123 or AGROH133_07165 or AGROH133_07166 | -
polyribonucleotide:phosphate cytidylyltransferase | CDP + A 3'-phosphopolynucleotide <-> A 3'-phosphopolynucleotide + phosphate | intracellular | 2.7.7.8 | AGROH133_02922 | -
Uridine triphosphate pyrophosphohydrolase | H(+) + diphosphate(3-) + UMP(2-) <-> UTP (3-) + H2O | intracellular | 3.1.3.31, 3.1.4.1, 3.6.1.19, 3.6.1.23, 3.6.1.8, 3.6.1.9 | AGROH133_05963 or AGROH133_03489 | -
ATP:UDP phosphotransferase | H(+) + UDP + ATP <-> UTP (3-) + ADP | intracellular | 2.7.4.6 | AGROH133_05259 | -
UTP:L-glutamine amido-ligase (ADP-forming) | 2 H(+) + CTP(3-) + ADP + L-glutamate + phosphate <-> UTP (3-) + H2O + ATP + L-glutamine zwitterion | intracellular | 6.3.4.2 | AGROH133_06440 or MetaCyc_GH59_1583_MONOMER | -
hydrogen-carbonate:L-glutamine amido-ligase (ADP-forming, carbamate-phosphorylating) | H2O + 2 ATP + L-glutamine zwitterion + bicarbonate <-> 2 H(+) + carbamoyl phosphate(2-) + 2 ADP + L-glutamate + phosphate | intracellular | 6.3.5.5 | AGROH133_07598 or AGROH133_07633 or MetaCyc_GH59_2117_MONOMER or MetaCyc_GH59_2124_MONOMER | -
carbamoyl-phosphate:L-aspartate carbamoyltransferase | H(+) + N-carbamoyl-L-aspartate(2-) + phosphate <-> carbamoyl phosphate(2-) + L-aspartate(1-) | intracellular | 2.1.3.2 | AGROH133_05748 or MetaCyc_GH59_1240_MONOMER | -
UTP phosphohydrolase | H(+) + H(+) + UDP + phosphate <-> UTP (3-) + H2O | intracellular | 3.1.3.31, 3.1.3.8, 3.6.1.15, 3.6.1.28, 3.6.1.3, 3.6.1.39, 3.6.1.5, 3.6.1.6, 3.6.1.9, 3.6.3.44, 3.6.4.1, 3.6.4.12, 3.6.4.13, 3.6.4.2, 3.6.4.8, 3.6.4.9 | MetaCyc_GH59_315_MONOMER | -
CTP diphosphohydrolase (diphosphate-forming) | H2O + CTP(3-) <-> H(+) + diphosphate(3-) + CMP | intracellular | 3.6.1.-, 3.6.1.19, 3.6.1.8 | AGROH133_05963 | -
Uridine 5'-monophosphate phosphohydrolase | H2O + UMP(2-) <-> uridine + phosphate | intracellular | 3.1.3.1, 3.1.3.2, 3.1.3.25, 3.1.3.31, 3.1.3.5, 3.1.4.16 | AGROH133_06620 or AGROH133_12141 | -
ATP:uridine 5'-phosphotransferase | H(+) + ADP + UMP(2-) <-> uridine + ATP | intracellular | 2.7.1.48 | - | -
GTP:uridine 5'-phosphotransferase | H(+) + uridine + GTP <-> H(+) + GDP(2-) + UMP(2-) | intracellular | 2.7.1.48 | - | -
GTP:cytidine 5'-phosphotransferase | H(+) + cytidine + GTP <-> H(+) + GDP(2-) + CMP | intracellular | 2.7.1.-, 2.7.1.48 | - | -
UDP-glucose glucophosphohydrolase | H2O + UDP-D-glucose(2-) <-> 2 H(+) + UMP(2-) + alpha-D-glucose 1-phosphate(2-) | intracellular | 3.6.1.45, 3.6.1.8, 3.6.1.9 | AGROH133_05963 | -
UDP phosphohydrolase | UDP + H2O <-> H(+) + UMP(2-) + phosphate | intracellular | 3.1.3.31, 3.6.1.15, 3.6.1.22, 3.6.1.42, 3.6.1.5, 3.6.1.6, 3.6.1.9, 3.6.4.9 | - | -
(S)-dihydroorotate:fumarate oxidoreductase | orotate + succinate(2-) <-> (S)-dihydroorotate + fumarate(2-) | intracellular | 1.3.98.1 | AGROH133_03762 or MetaCyc_GH59_435_MONOMER | -
(S)-dihydroorotate amidohydrolase | H2O + (S)-dihydroorotate <-> H(+) + N-carbamoyl-L-aspartate(2-) | intracellular | 3.5.2.3 | AGROH133_03641 or AGROH133_05747 or AGROH133_11035 or MetaCyc_GH59_3478_MONOMER or MetaCyc_GH59_388_MONOMER or MetaCyc_GH59_1239_MONOMER | -
(S)-dihydroorotate:quinone oxidoreductase | orotate + a quinol <-> a quinone + (S)-dihydroorotate | intracellular | 1.3.5.2 | AGROH133_03762 | -
(S)-dihydroorotate:NAD+ oxidoreductase | H(+) + NADH(2-) + orotate <-> (S)-dihydroorotate + NAD(+) | intracellular | 1.3.1.14, 1.3.3.2, 1.3.99.11 | AGROH133_03762 | -
Cytidine-5'-monophosphate phosphohydrolase | H2O + CMP <-> cytidine + phosphate | intracellular | 3.1.3.1, 3.1.3.2, 3.1.3.5 | AGROH133_06620 or AGROH133_12141 | -
ATP:cytidine 5'-phosphotransferase | H(+) + CMP + ADP <-> ATP + cytidine | intracellular | 2.7.1.-, 2.7.1.48, 2.7.1.76 | - | -
2',3'-Cyclic UMP 3'-nucleotidohydrolase | H2O + 2',3'-cyclic UMP <-> H(+) + 3'-UMP | intracellular | 3.1.4.16 | AGROH133_05478 | -
2',3'-Cyclic CMP 3'-nucleotidohydrolase | H2O + 2',3'-cyclic CMP <-> H(+) + 3'-CMP | intracellular | 3.1.4.16 | AGROH133_05478 | -
(Z)-3-ureidoacrylate-peracid amidohydrolase | H2O + (Z)-3-ureidoacrylate peracid <-> H(+) + (Z)-3-aminoperacrylic acid + carbamate | intracellular | 3.5.1.-, 3.5.1.110 | AGROH133_08498 | -
R09982 | (Z)-3-aminoperacrylic acid <-> (Z)-3-aminoacrylate | intracellular | - | AGROH133_08497 | -
Ureidoacrylate amidohydrolase | H2O + (Z)-3-ureidoacrylate <-> H(+) + (Z)-3-aminoacrylate + carbamate | intracellular | 3.5.1.110 | AGROH133_08498 | -
ATP:pseudouridine 5'-phosphotransferase | H(+) + pseudouridine 5'-phosphate(2-) + ADP <-> ATP + pseudouridine | intracellular | 2.7.1.83 | - | -
ATP:CDP phosphotransferase | H(+) + CDP + ATP <-> CTP(3-) + ADP | intracellular | 2.7.4.3, 2.7.4.6 | AGROH133_05259 or MetaCyc_GH59_1060_MONOMER | -
CTP phosphohydrolase | H2O + CTP(3-) <-> H(+) + CDP + phosphate | intracellular | 3.1.3.2, 3.1.3.8, 3.1.4.16, 3.1.4.37, 3.6.1.15, 3.6.1.28, 3.6.1.3, 3.6.1.5, 3.6.1.6, 3.6.1.9, 3.6.3.44, 3.6.4.1, 3.6.4.12, 3.6.4.13, 3.6.4.2, 3.6.4.8, 3.6.4.9 | MetaCyc_GH59_315_MONOMER | -
ATP:CMP phosphotransferase | CDP + ADP <-> ATP + CMP | intracellular | 2.7.4.14, 2.7.4.25, 2.7.4.3 | AGROH133_12931 or MetaCyc_GH59_4263_MONOMER | -
CDP phosphohydrolase | H2O + CDP <-> H(+) + CMP + phosphate | intracellular | 3.1.3.2, 3.1.3.31, 3.1.4.16, 3.1.4.37, 3.6.1.15, 3.6.1.5, 3.6.1.6, 3.6.1.9, 3.6.4.9 | - | -

Genes: AGROH133_02899, AGROH133_02901, AGROH133_06665, MetaCyc_GH59_69_MONOMER, MetaCyc_GH59_70_MONOMER, MetaCyc_GH59_1693_MONOMER, AGROH133_05871, AGROH133_12931, MetaCyc_GH59_1309_MONOMER, MetaCyc_GH59_4263_MONOMER, AGROH133_07598, AGROH133_07633, MetaCyc_GH59_2117_MONOMER, MetaCyc_GH59_2124_MONOMER, AGROH133_05748, MetaCyc_GH59_1240_MONOMER, AGROH133_03641, AGROH133_05747, AGROH133_11035, MetaCyc_GH59_3478_MONOMER, MetaCyc_GH59_388_MONOMER, MetaCyc_GH59_1239_MONOMER, AGROH133_03762, MetaCyc_GH59_435_MONOMER, AGROH133_03642, MetaCyc_GH59_389_MONOMER, AGROH133_02922, AGROH133_05018, AGROH133_07123, AGROH133_07165, AGROH133_07166, AGROH133_05259, AGROH133_03714, AGROH133_06440, MetaCyc_GH59_1583_MONOMER, AGROH133_03030, MetaCyc_GH59_131_MONOMER, AGROH133_06620, AGROH133_12141, AGROH133_08153, MetaCyc_GH59_2323_MONOMER, MetaCyc_GH59_1060_MONOMER, AGROH133_03025, MetaCyc_GH59_126_MONOMER, AGROH133_07647, AGROH133_13117, AGROH133_14469, MetaCyc_GH59_4356_MONOMER, MetaCyc_GH59_4971_MONOMER, MetaCyc_GH59_228_MONOMER, MetaCyc_GH59_2131_MONOMER, MetaCyc_GH59_423_MONOMER, AGROH133_02806, AGROH133_02946, AGROH133_02965, AGROH133_03437, AGROH133_05246, AGROH133_05713, AGROH133_06114, AGROH133_07381, AGROH133_09161, AGROH133_10453, AGROH133_03471, AGROH133_03489, MetaCyc_GH59_303_MONOMER, AGROH133_06115, AGROH133_07920, MetaCyc_GH59_2227_MONOMER, AGROH133_03026, AGROH133_03028, MetaCyc_GH59_129_MONOMER, AGROH133_07310, MetaCyc_GH59_2000_MONOMER, MetaCyc_GH59_1421_MONOMER, AGROH133_03434, MetaCyc_GH59_287_MONOMER, AGROH133_05963, AGROH133_05478, AGROH133_08494, AGROH133_08499, AGROH133_08498, AGROH133_08497, AGROH133_08496, AGROH133_08495, AGROH133_07018, MetaCyc_GH59_4199_MONOMER, MetaCyc_GH59_82_MONOMER, MetaCyc_GH59_634_MONOMER, MetaCyc_GH59_1371_MONOMER, MetaCyc_GH59_2380_MONOMER, MetaCyc_GH59_1353_MONOMER, MetaCyc_GH59_315_MONOMER, MetaCyc_GH59_2932_MONOMER, MetaCyc_GH59_633_MONOMER, MetaCyc_GH59_5357_MONOMER, MetaCyc_GH59_2322_MONOMER